Miscellaneous in Salmonella enterica subsp enterica serovar Agona str 29 O 08
Subsystem of AGORA2 Salmonella enterica subsp enterica serovar Agona str 29 O 08, a genome-scale metabolic model of Salmonella enterica subsp enterica serovar Agona str 29 O 08, version 2.01. It holds 17 reactions and 28 genes.

reaction | equation | compartment | EC | gene rule | PMID
AAPAT: ADP:alpha-D-aldose-1-phosphate adenylyltransferase | ADP + beta-L-Aldose 1-phosphate <=> ADP-aldose + hydrogenphosphate | cytosol | - | WP_001092269.1 | -
AMDH: Amide hydrolase | Amide + Water <=> R total + Ammonium | cytosol | - | WP_000789870.1 or SA29_RS15785 | -
CSDPGS: cyclic 2,3-diphosphoglycerate synthase | 2,3-bisphosphonato-D-glycerate(5-) + ATP + proton <=> ADP + Cyclic 2,3-bisphospho-D-glycerate + hydrogenphosphate | cytosol | - | SA29_RS20425 or WP_001219244.1 | -
GLYALDPP: D-Glyceraldehyde 3-phosphate phosphatase | L-arginine + Glyceraldehyde 3-phosphate <=> proton + L-N2-(2-Carboxyethyl)arginine + hydrogenphosphate | cytosol | - | WP_000357288.1 or SA29_RS12375 | -
H2CO3D: Carboxylic Acid Dissociation | Carbon dioxide + Water <=> proton + Bicarbonate | cytosol | 4.2.1.1 | SA29_RS25705 or WP_000651591.1 | -
HMR_9492: Peptidylproline Cis-Trans-Isomerase | Peptidylproline-(Omega=0) <=> Peptidylproline-(Omega=180) | cytosol | 5.2.1.8 | WP_000969432.1 or WP_000861341.1 | -
HMR_9522: Aminoacyl-tRNA Aminoacylhydrolase | N-Substituted-Aminoacyl-tRNA + Water => N-Substituted-Amino-Acid + tRNA | cytosol | 3.1.1.29 | SA29_RS25475 | -
HMR_9549: S-Adenosyl-L-Methionine:2- (3-Carboxy-3-Aminopropyl)-L-Histidine Methyltransferase | Peptide-2-[3-Carboxy-3-(Methylammonio)Propyl]-L-Histidine + S-Adenosyl-L-homocysteine + proton <=> Peptide-2-(3-Carboxy-3-Aminopropyl)-L-Histidine + S-Adenosyl-L-methionine | cytosol | 2.1.1.98 | WP_000068738.1 | -
OACL: 2-Oxo-acid carboxy-lyase | 2-Oxocarboxylate + proton <=> Aldehyde + Carbon dioxide | cytosol | - | SA29_RS25070 | -
POHNADOR: primary_alcohol:NAD+ oxidoreductase | Primary alcohol + Nicotinamide adenine dinucleotide <=> Aldehyde + proton + Nicotinamide adenine dinucleotide - reduced | cytosol | - | SA29_RS09895 or SA29_RS18005 or WP_000152567.1 or WP_000864936.1 or SA29_RS22930 | -
OHNADOR: alcohol:NAD+ oxidoreductase | 2-Hydroxymethylnaphthalene + Nicotinamide adenine dinucleotide <=> 2-Naphthaldehyde + proton + Nicotinamide adenine dinucleotide - reduced | cytosol | - | SA29_RS09895 or SA29_RS18005 or SA29_RS22930 or WP_000152567.1 or WP_000864936.1 | -
OHOR: alcohol:NAD+ oxidoreductase | 1-Hydroxymethylnaphthalene + Nicotinamide adenine dinucleotide <=> 1-Naphthaldehyde + proton + Nicotinamide adenine dinucleotide - reduced | cytosol | - | SA29_RS18005 or SA29_RS09895 or SA29_RS22930 or WP_000152567.1 or WP_000864936.1 | -
OPMEPH: Orthophosphoric-monoester phosphohydrolase (alkaline optimum) | Water + Phosphate monoester <=> proton + alcohol + hydrogenphosphate | cytosol | - | WP_000217910.1 or WP_000985574.1 | -
PDT: NAD+:peptide-diphthamide N-(ADP-D-ribosyl)transferase | Nicotinamide adenine dinucleotide + Peptide diphthamide <=> proton + Nicotinamide + Peptide N-(ADP-D-ribosyl)diphthamide | cytosol | - | SA29_RS12990 or WP_000477840.1 | -
PPH: [Acetyl-CoA carboxylase] phosphate phosphohydrolase | [Acetyl-CoA carboxylase] phosphate + Water <=> [Acetyl-CoA carboxylase] + proton + hydrogenphosphate | cytosol | - | WP_000482226.1 | -
PRDX: Peroxidase (Multiple Substrates) | Hydrogen peroxide + methanol => formaldehyde + 2 Water | cytosol | 1.11.1.21, 1.11.1.6, 1.11.1.7 | (SA29_RS17390 or WP_000019105.1 or SA29_RS09170) or (WP_000244731.1 or SA29_RS17390) | -
SOHOR: Secondary_alcohol:NAD+ oxidoreductase | Secondary alcohol + Nicotinamide adenine dinucleotide <=> proton + Ketone + Nicotinamide adenine dinucleotide - reduced | cytosol | - | SA29_RS22930 or WP_000152567.1 or WP_000864936.1 or SA29_RS18005 or SA29_RS09895 | -